D-fructuronate degradation in an organism or community that the file does not name
Subsystem of output_orthofinder_from_HS (PaulineGHG/aucomana), a genome-scale metabolic model of an organism or community that the file does not name. It holds 3 reactions and 4 genes.

1. mannonate dehydratase
   D-mannonate => 2-dehydro-3-deoxy-D-gluconate + H2O  (cytosol)
   Genes: EC042_4827

2. 2-dehydro-3-deoxygluconokinase
   2-dehydro-3-deoxy-D-gluconate + ATP => H+ + 2-dehydro-3-deoxy-D-gluconate 6-phosphate + ADP  (cytosol)
   Genes: EC042_3821

3. 2-dehydro-3-deoxyphosphogluconate aldolase/4-hydroxy-2-oxoglutarate aldolase
   2-dehydro-3-deoxy-D-gluconate 6-phosphate => pyruvate + D-glyceraldehyde 3-phosphate  (cytosol)
   Genes: (EC042_2017) or (EC042_4049)

Genes: EC042_3821, EC042_2017, EC042_4049, EC042_4827